One subsystem of AGORA2 Staphylococcus aureus M0571, a genome-scale metabolic model of Staphylococcus aureus M0571, version 2.01: 5 reactions and 5 genes.

- CoA + H+ + Hydroxymethylglutaryl-CoA ⇌ Acetoacetyl-CoA + Acetyl-CoA + H2O in the cytosol. Hydroxymethylglutaryl CoA synthase (EC 2.3.3.10), encoded by UIK_RS08525. MetaNetX MNXR100660.
- ATP + (R)-mevalonate → (R)-5-phosphonatomevalonate(3-) + ADP + H+ in the cytosol. Mevalonate Kinase (ATP) Cytosol, encoded by UIK_RS12150. MetaNetX MNXR3507.
- (R)-5-phosphonatomevalonate(3-) + ATP → (R)-5-Diphosphomevalonate + ADP in the cytosol. Phosphomevalonate Kinase, Cytosol, encoded by UIK_RS12160. MetaNetX MNXR69766.
- (R)-5-Diphosphomevalonate + ATP → ADP + CO2 + Isopentenyl diphosphate + phosphate in the cytosol. Diphosphomevalonate Decarboxylase, Cytosol, encoded by UIK_RS12155. MetaNetX MNXR68753.
- Isopentenyl diphosphate ⇌ Dimethylallyl diphosphate in the cytosol. Isopentenyl-Diphosphate D-Isomerase (EC 5.3.3.2), encoded by UIK_RS07550. Rhea 23287; KEGG R01123; MetaNetX MNXR100796.

Genes: UIK_RS12155, UIK_RS08525, UIK_RS07550, UIK_RS12150, UIK_RS12160

Subsystem: Squalene and cholesterol synthesis